One subsystem of EMBL GEMs Prevotella bivia DSM 20514, a genome-scale metabolic model of Prevotella bivia DSM 20514: 4 reactions and 5 genes.
The model file names no subsystems; reactions are grouped by the subsystem or pathway that their identifiers have in BiGG, VMH, KEGG or MetaCyc, so a group may be only a fragment of its pathway.

- Menaquinone 8 [cytosol] + Succinate [cytosol] + 2 H+ [periplasm] → Fumarate [cytosol] + 2 H+ [cytosol] + Menaquinol 8 [cytosol]. Fumarate reductase / succinate dehydrogenase (irreversible) (periplasmic, membrane potential dissipating), encoded by PREBIDRAFT_RS05875 and PREBIDRAFT_RS05865 and PREBIDRAFT_RS05870.
- Butanoyl-CoA ⇌ Isobutyryl-CoA in the cytosol. Isobutyryl-CoA mutase (EC 5.4.99.13), no gene assigned.
- Myo-Inositol + NAD+ → H+ + NADH + 2-Inosose in the cytosol. Inositol 2-dehydrogenase (EC 1.1.1.18), encoded by PREBIDRAFT_RS02635.
- ATP + Phosphate + Pyruvate → AMP + H+ + Phosphoenolpyruvate + Diphosphate in the cytosol. Pyruvate,phosphate dikinase. (EC 2.7.9.1), encoded by ppdK.

Genes: PREBIDRAFT_RS05875, PREBIDRAFT_RS05865, PREBIDRAFT_RS05870, PREBIDRAFT_RS02635, ppdK

Subsystem: Central Metabolism